Folate metabolism in Enterococcus faecium E1972
Subsystem of AGORA2 Enterococcus faecium E1972, a genome-scale metabolic model of Enterococcus faecium E1972, version 2.01. It holds 11 reactions and 12 genes.

- meso-2,6-Diaminoheptanedioate + H2O + NADP+ <=> H+ + L-2-Amino-6-oxopimelate + NADPH + Ammonium in the cytosol. Meso-diaminopimelate D-dehydrogenase (EC 1.4.1.16), encoded by 1138916.3.11.peg.
- ATP + Dihydropteroate + L-glutamate => ADP + 7,8-Dihydrofolate + H+ + phosphate in the cytosol. dihydrofolate synthase (EC 6.3.2.12), encoded by 1138916.3.1653_11_19.peg.
- 7,8-Dihydrofolate + NADP+ <=> Folate + NADPH in the cytosol. dihydrofolate reductase (EC 1.5.1.3), encoded by OK9_RS12710 or OK9_RS09830 or OK9_RS08690.
- 7,8-Dihydrofolate + H+ + NADPH <=> NADP+ + 5,6,7,8-Tetrahydrofolate in the cytosol. Dihydrofolate Reductase (EC 1.5.1.3), encoded by 1138916.3.1286_12.peg or 1138916.3.441_12.peg or 1138916.3.673_12.peg.
- ATP + L-glutamate + 5,6,7,8-Tetrahydrofolate => ADP + H+ + phosphate + Tetrahydrofolyl-[Glu](2) in the cytosol. TetrahydrofolateL-glutamate gamma-ligase (ADP-forming) (EC 6.3.2.17), encoded by 1138916.3.1653_11_19.peg.
- ATP + Formate + 5,6,7,8-Tetrahydrofolate => 10-Formyltetrahydrofolate + ADP + phosphate in the cytosol. Formate-Tetrahydrofolate Ligase (EC 6.3.2.17), encoded by OK9_RS11665.
- 10-Formyltetrahydrofolate + ATP + 4 L-glutamate => 10-formyltetrahydrofolate-[Glu](5) + ADP + 3 H2O + H+ + phosphate in the cytosol. Folylpolyglutamate Synthetase (10Fthf) (EC 6.3.2.17), encoded by OK9_RS14535 and OK9_RS14535.
- H2O + 5,10-Methenyltetrahydrofolate <=> 10-Formyltetrahydrofolate + H+ in the cytosol. Methenyltetrahydrofolate Cyclohydrolase (EC 3.5.4.9), encoded by OK9_RS11665 or (OK9_RS14140 and OK9_RS14140).
- 5-formyltetrahydrofolate(2-) + ATP => ADP + 5,10-Methenyltetrahydrofolate + phosphate in the cytosol. 5-Formethyltetrahydrofolate Cyclo-Ligase (EC 6.3.3.2), encoded by OK9_RS09855.
- 5,10-Methylenetetrahydrofolate + NADP+ <=> 5,10-Methenyltetrahydrofolate + NADPH in the cytosol. Methylenetetrahydrofolate Dehydrogenase (NADP) (EC 1.5.1.5), encoded by OK9_RS14140 and OK9_RS14140.
- 5-Methyltetrahydrofolate + NADP+ <=> 2 H+ + 5,10-Methylenetetrahydrofolate + NADPH in the cytosol. methylenetetrahydrofolate reductase NADPH2 (EC 1.5.1.20), no gene assigned.